Cardiolipin Biosynthesis CL(i-13:0/a-13:0/i-19:0/i-24:0)[rac] (SMP0409042)

Organism: Mus musculus
Category: Metabolite Pathway / Metabolic

Description
Cardiolipin (CL) is an important component of the inner mitochondrial membrane where it constitutes about 20% of the total lipid composition. It is essential for the optimal function of numerous enzymes that are involved in mitochondrial energy metabolism (Wikipedia). Cardiolipin biosynthesis occurs mainly in the mitochondria, but there also exists an alternative synthesis route for CDP-diacylglycerol that takes place in the endoplasmic reticulum. This second route may supplement this pathway. All membrane-localized enzymes are coloured dark green in the image. First, dihydroxyacetone phosphate (or glycerone phosphate) from glycolysis is used by the cytosolic enzyme glycerol-3-phosphate dehydrogenase [NAD(+)] to synthesize sn-glycerol 3-phosphate. Second, the mitochondrial outer membrane enzyme glycerol-3-phosphate acyltransferase esterifies an acyl-group to the sn-1 position of sn-glycerol 3-phosphate to form 1-acyl-sn-glycerol 3-phosphate (lysophosphatidic acid or LPA). Third, the enzyme 1-acyl-sn-glycerol-3-phosphate acyltransferase converts LPA into phosphatidic acid (PA or 1,2-diacyl-sn-glycerol 3-phosphate) by esterifying an acyl-group to the sn-2 position of the glycerol backbone. PA is then transferred to the inner mitochondrial membrane to continue cardiolipin synthesis. Fourth, magnesium-dependent phosphatidate cytidylyltransferase catalyzes the conversion of PA into CDP-diacylglycerol. Fifth, CDP-diacylglycerol--glycerol-3-phosphate 3-phosphatidyltransferase synthesizes phosphatidylglycerophosphate (PGP). Sixth, phosphatidylglycerophosphatase and protein-tyrosine phosphatase dephosphorylates PGP to form phosphatidylglycerol (PG). Last, cardiolipin synthase catalyzes the synthesis of cardiolipin by transferring a phosphatidyl group from a second CDP-diacylglycerol to PG. It requires a divalent metal cation cofactor.

Reactions among these elements
1. Dihydroxyacetone phosphate + NADH => Glycerol 3-phosphate + NAD; enzyme: Glycerol-3-phosphate dehydrogenase [NAD(+)], cytoplasmic (Gpd1)
2. Isotridecanoyl-CoA + Glycerol 3-phosphate => Coenzyme A + LysoPA(i-13:0/0:0); enzyme: Glycerol-3-phosphate acyltransferase
3. LysoPA(i-13:0/0:0) + Anteisotridecanoyl-CoA => PA(i-13:0/a-13:0) + Coenzyme A; enzyme: 1-Acyl-sn-glycerol-3-phosphate acyltransferase epsilon
4. Cytidine triphosphate + PA(i-13:0/a-13:0) => Pyrophosphate + CDP-DG(i-13:0/a-13:0); enzyme: Phosphatidate cytidylyltransferase 2
5. CDP-DG(i-13:0/a-13:0) + Glycerol 3-phosphate => PGP(i-13:0/a-13:0) + Cytidine monophosphate; enzyme: CDP-diacylglycerol--glycerol-3-phosphate 3-phosphatidyltransferase, mitochondrial

Proteins
Glycerol-3-phosphate dehydrogenase [NAD(+)], cytoplasmic (Gpd1, P13707); Glycerol-3-phosphate dehydrogenase [NAD(+)], cytoplasmic (Gpd1, Q5DTS5); 1-Acyl-sn-glycerol-3-phosphate acyltransferase epsilon (Agpat5, Q9D1E8); 1-acyl-sn-glycerol-3-phosphate acyltransferase epsilon (Agpat5, Q8CGN6); Phosphatidate cytidylyltransferase 2 (Cds2, Q99L43); Phosphatidate cytidylyltransferase 2 (Cds2, Q6NSU1); CDP-diacylglycerol--glycerol-3-phosphate 3-phosphatidyltransferase, mitochondrial (Pgs1, Q8BHF7); CDP-diacylglycerol--glycerol-3-phosphate 3-phosphatidyltransferase, mitochondrial (Pgs1, Q8R4R7); Phosphatidylglycerophosphatase and protein-tyrosine phosphatase 1 (Ptpmt1, Q66GT5); Phosphatidylglycerophosphatase and protein-tyrosine phosphatase 1 (Ptpmt1, Q9D622); Glycerol-3-phosphate acyltransferase; Cardiolipin synthase

Genes in the diagram
Gpam, Crls1

Metabolites
Anteisotridecanoyl-CoA; CDP-DG(i-13:0/a-13:0); CDP-DG(i-19:0/i-24:0); Coenzyme A; Cytidine monophosphate; Cytidine triphosphate; Dihydroxyacetone phosphate; Glycerol 3-phosphate; Hydrogen Ion; Isotridecanoyl-CoA; LysoPA(i-13:0/0:0); NAD; NADH; PA(i-13:0/a-13:0); PG(16:0/16:0); PGP(i-13:0/a-13:0); Phosphate; Pyrophosphate; Water

References
PMID 3027100, PMID 3755721, PMID 3015943, PMID 1721057, PMID 16682971, PMID 16141072